SRR9222232.asm1 (Gibbons-Lab/2021_microbiome_course_data): Iron uptake and metabolism
Organism: an organism or community that the file does not name
6 reactions and 6 genes.
The model file names no subsystems; reactions are grouped by the subsystem or pathway that their identifiers have in BiGG, VMH, KEGG or MetaCyc, so a group may be only a fragment of its pathway.

1. Iron transport from ferric dicitrate via ABC system  periplasm
   ATP [cytosol] + Fe(III)dicitrate [periplasm] + H2O [cytosol] → ADP [cytosol] + Fe(III)dicitrate [cytosol] + H+ [cytosol] + Phosphate [cytosol]
   Genes: (k79_70_64 and k79_70_65) or (k79_85_38 and k79_85_40) or (k79_85_39 and k79_85_40)

2. Ferric dicitrate chelation
   2 Citrate + Iron (Fe3+) ⇌ Fe(III)dicitrate  (cytosol)
   Genes: none (spontaneous)

3. Ferrypioverdine  Pputida specific  Ton dependent transport
   Ferrypyoverdine P putida KT2440 specific [extracellular space] + H+ [periplasm] → Ferrypyoverdine P putida KT2440 specific [periplasm] + H+ [cytosol]

4. Ferrypyoverdine  dissociation reduction  Pputida specific
   2 Ferrypyoverdine P putida KT2440 specific + Reduced pyrroloquinoline-quinone ⇌ 2 Fe2+ + 2 H+ + Pyrroloquinoline-quinone + 2 Pyoverdine P putida specific  (periplasm)

5. Pyoverdine export system
   ATP [cytosol] + H2O [cytosol] + Pyoverdine P putida specific [periplasm] → ADP [cytosol] + H+ [cytosol] + Phosphate [cytosol] + Pyoverdine P putida specific [extracellular space]
   Genes: k79_58_23

6. Ferripyoverdine complex formation  P putida KT2440 specific
   Iron (Fe3+) + Pyoverdine P putida specific ⇌ Ferrypyoverdine P putida KT2440 specific  (extracellular space)
   Genes: none (spontaneous)